SRR9275346.asm1 (Gibbons-Lab/2021_microbiome_course_data): Cysteine Metabolism
Organism: an organism or community that the file does not name
15 reactions and 14 genes.
The model file names no subsystems; reactions are grouped by the subsystem or pathway that their identifiers have in BiGG, VMH, KEGG or MetaCyc, so a group may be only a fragment of its pathway.

reaction | equation | compartment | EC | gene rule | PMID
3SALATAi: 3-sulfino-alanine transaminase (irreversible) | 3-Sulfino-L-alanine + 2-Oxoglutarate + H+ ⇌ 3-Sulfinopyruvate + L-Glutamate | cytosol | 2.6.1.1 | k141_848_270 | -
AMPTASECG: Alanyl aminopeptidase (cys-gly) | Cys Gly + H2O → L-Cysteine + Glycine | cytosol | 3.4.11.1, 3.4.11.2, 3.4.11.23, 3.4.13.-, 3.4.13.18 | k141_711_345 or k141_777_6 | -
CYSDS: Cysteine Desulfhydrase | L-Cysteine + H2O → Hydrogen sulfide + Ammonium + Pyruvate | cytosol | 4.4.1.1, 4.4.1.28, 4.4.1.8 | k141_512_164 or k141_512_165 or k141_512_183 or k141_512_20 | -
CYSS: Cysteine synthase | O-Acetyl-L-serine + Hydrogen sulfide → Acetate + L-Cysteine + H+ | cytosol | 2.5.1.47, 2.5.1.65 | k141_512_184 or k141_512_64 | -
CYSDSF: Cysteine desulfurase | L-Cysteine ⇌ L-Alanine + Sulfur | cytosol | - | k141_456_101 | -
CYSTA: Cysteine transaminase | 2-Oxoglutarate + L-Cysteine → L-Glutamate + Mercaptopyruvate | cytosol | 2.6.1.1, 2.6.1.3 | k141_218_19 or k141_848_270 | -
CYSS_2: Cysteine synthase | O-Acetyl-L-serine + Hydrogen sulfide → Acetate + L-Cysteine + H+ | cytosol | 2.5.1.47, 2.5.1.65 | k141_512_184 | -
ASPA2 | 3-Sulfino-L-alanine + 2-Oxoglutarate + H+ → 3-Sulfinopyruvate + L-Glutamate | cytosol | - | k141_848_270 | -
SADT2: Sulfate adenyltransferase | ATP + GTP + H2O + Sulfate → Adenosine 5'-phosphosulfate + GDP + Phosphate + Diphosphate | cytosol | 2.7.7.4 | k141_190_1 | -
ADSK: Adenylyl-sulfate kinase | Adenosine 5'-phosphosulfate + ATP → ADP + H+ + 3'-Phosphoadenylyl sulfate | cytosol | 2.7.1.25 | k141_190_1 | -
PAPSR: Phosphoadenylyl-sulfate reductase (thioredoxin) | 3'-Phosphoadenylyl sulfate + Reduced thioredoxin → 2 H+ + Adenosine 3',5'-bisphosphate + Sulfite + Oxidized thioredoxin | cytosol | 1.8.4.8 | k141_246_27 | -
SERAT: Serine O-acetyltransferase | Acetyl-CoA + L-Serine ⇌ O-Acetyl-L-serine + CoA | cytosol | 2.3.1.30 | k141_711_299 | -
AHSERL4: Cysteine synthase  Thiosulfate | O-Acetyl-L-serine + Reduced thioredoxin + Thiosulfate → Acetate + L-Cysteine + H+ + Sulfite + Oxidized thioredoxin | cytosol | 2.5.1.47, 2.5.1.49, 4.2.99.8 | k141_512_184 or k141_512_64 | -
SLCYSS: O-acetyl-L-serine sulfhydrylase | O-Acetyl-L-serine + Thiosulfate → Acetate + S-Sulfo-L-cysteine | cytosol | 2.5.1.47 | k141_512_183 or k141_512_184 | -
SCYSSL: S-sulfo-L-cysteine sulfite lyase | 2 Reduced glutathione + S-Sulfo-L-cysteine → L-Cysteine + Oxidized glutathione + H+ + Sulfite | cytosol | - | - | -